One subsystem of Lactobacillus_SEED_model (SizheQiu/MetaStLbCom), a genome-scale metabolic model of an organism or community that the file does not name: 16 reactions and 17 genes.
The model file names no subsystems; reactions are grouped by the subsystem or pathway that their identifiers have in BiGG, VMH, KEGG or MetaCyc, so a group may be only a fragment of its pathway.

reaction | equation | compartment | EC | gene rule | PMID
acetyl CoA L serine O acetyltransferase | Acetyl-CoA + L-Serine → CoA + O-Acetyl-L-serine | cytosol_0 | 2.3.1.30 | s1_NODE_4_length_120958_cov_10.591276_115 | -
O3 acetyl L serine hydrogen sulfide 2 amino 2 carboxyethyltransferase | H2S + O-Acetyl-L-serine → Acetate + L-Cysteine | cytosol_0 | 2.5.1.47, 2.5.1.65 | s1_NODE_39_length_1347_cov_11.036220_1 | -
O-Acetyl-L-homoserine succinate-lyase (adding cysteine) | L-Cysteine + O-Acetyl-L-homoserine ⇌ Acetate + H+ + Cystathionine | cytosol_0 | 2.5.1.48 | s1_NODE_4_length_120958_cov_10.591276_22 | -
L Cysteine hydrogen sulfide lyase deaminating pyruvate forming | H2O + L-Cysteine → NH3 + Pyruvate + H+ + H2S | cytosol_0 | 4.1.99.1, 4.4.1.1, 4.4.1.28 | s3_NODE_4_length_127434_cov_8.854472_1 | -
O4 succinyl L homoserine hydrogen sulfide S 3 amino 3 carboxypropyltransferase | H2S + O-Succinyl-L-homoserine → Succinate + Homocysteine | cytosol_0 | 2.5.1.-, 2.5.1.48 | s1_NODE_1_length_413400_cov_11.140718_387 | -
S-Adenosyl-L-methionine:L-homocysteine S-methyltransferase | S-Adenosyl-L-methionine + Homocysteine → S-Adenosyl-homocysteine + L-Methionine + H+ | cytosol_0 | 2.1.1.10 | s1_NODE_2_length_151384_cov_13.408719_97 or s1_NODE_2_length_151384_cov_13.408719_141 | -
S-Adenosyl-L-homocysteine homocysteinylribohydrolase | H2O + S-Adenosyl-homocysteine ⇌ Adenine + S-Ribosylhomocysteine | cytosol_0 | 3.2.2.9 | s1_NODE_1_length_413400_cov_11.140718_45 and s1_NODE_1_length_413400_cov_11.140718_45 | -
Methylthioadenosine methylthioribohydrolase | H2O + 5-Methylthioadenosine ⇌ Adenine + 5-Methylthio-D-ribose | cytosol_0 | 3.2.2.16, 3.2.2.9 | s1_NODE_1_length_413400_cov_11.140718_45 and s1_NODE_1_length_413400_cov_11.140718_45 | -
S-Adenosyl-L-homocysteine hydrolase | H2O + S-Adenosyl-homocysteine ⇌ Homocysteine + Adenosine | cytosol_0 | 3.3.1.1 | s1_NODE_5_length_105080_cov_11.916031_84 | -
5 Methyltetrahydropteroyltri L glutamate L homocysteine S methyltransferase | Homocysteine + 5-Methyltetrahydropteroyltri-L-glutamate ⇌ L-Methionine + Tetrahydropteroyltri-L-glutamate | cytosol_0 | 2.1.1.14 | s1_NODE_8_length_62142_cov_9.825473_2 | -
ATP L methionine S adenosyltransferase | H2O + ATP + L-Methionine → Phosphate + PPi + S-Adenosyl-L-methionine + H+ | cytosol_0 | 2.5.1.6 | s1_NODE_33_length_3745_cov_10.750273_1 | -
O acetyl L homoserine hydrogen sulfide S 3 amino 3 carboxypropyltransferase | H2S + O-Acetyl-L-homoserine → Acetate + Homocysteine | cytosol_0 | 2.5.1.49, 4.2.99.10 | s1_NODE_1_length_413400_cov_11.140718_387 | -
O acetyl L homoserine acetate lyase L homocysteine forming | H2S2O3 + O-Acetyl-L-homoserine + trdrd → Acetate + H+ + Sulfite + Homocysteine + trdox | cytosol_0 | - | s1_NODE_1_length_413400_cov_11.140718_387 | -
3-Mercaptolactate:NAD+ oxidoreductase | NAD + 3-Mercaptolactate ⇌ NADH + H+ + Mercaptopyruvate | cytosol_0 | 1.1.1.27 | s1_NODE_29_length_8453_cov_15.134074_4 or s1_NODE_14_length_36368_cov_14.889115_16 | -
Succinyl-CoA:L-homoserine O-succinyltransferase | Succinyl-CoA + L-Homoserine → CoA + O-Succinyl-L-homoserine | cytosol_0 | 2.3.1.46 | s2_NODE_4_length_126779_cov_13.690439_8 or s1_NODE_7_length_67478_cov_10.592558_16 or s1_NODE_7_length_67478_cov_10.592558_17 or s1_NODE_7_length_67478_cov_10.592558_15 | -
O Succinyl L homoserine succinate lyase deaminating 2 oxobutanoate forming | H2O + O-Succinyl-L-homoserine → NH3 + Succinate + H+ + 2-Oxobutyrate | cytosol_0 | 2.5.1.48, 4.3.1.- | s1_NODE_4_length_120958_cov_10.591276_22 | -

Genes: s1_NODE_4_length_120958_cov_10.591276_115, s1_NODE_1_length_413400_cov_11.140718_45, s1_NODE_2_length_151384_cov_13.408719_97, s1_NODE_2_length_151384_cov_13.408719_141, s1_NODE_39_length_1347_cov_11.036220_1, s1_NODE_1_length_413400_cov_11.140718_387, s1_NODE_8_length_62142_cov_9.825473_2, s3_NODE_4_length_127434_cov_8.854472_1, s1_NODE_33_length_3745_cov_10.750273_1, s1_NODE_4_length_120958_cov_10.591276_22, s1_NODE_29_length_8453_cov_15.134074_4, s1_NODE_14_length_36368_cov_14.889115_16, s1_NODE_5_length_105080_cov_11.916031_84, s2_NODE_4_length_126779_cov_13.690439_8, s1_NODE_7_length_67478_cov_10.592558_16, s1_NODE_7_length_67478_cov_10.592558_17, s1_NODE_7_length_67478_cov_10.592558_15

Subsystem: Cysteine and methionine metabolism